One subsystem of AGORA2 Escherichia coli DEC10E, a genome-scale metabolic model of Escherichia coli DEC10E, version 2.01: 1153 reactions (part 5 of 5).

934. SKF 104557  (N-Despropyl Ropinirole) diffusion extracellular to periplasm
   SKF 104557 (N-Despropyl Ropinirole) [extracellular space] <-> SKF 104557 (N-Despropyl Ropinirole) [periplasm]

935. SKF 96990 Glucuronide diffusion extracellular to periplasm
   SKF 96990 Glucuronide [extracellular space] <-> SKF 96990 Glucuronide [periplasm]

936. Glucuronate transport in via proton symport SKF 96990 Glucuronide, periplasmatic
   H+ [periplasm] + SKF 96990 Glucuronide [periplasm] -> H+ [cytosol] + SKF 96990 Glucuronide [cytosol]

937. beta-glucuronidase reaction product export SKF 96990, periplasmatic
   SKF 96990 [cytosol] -> SKF 96990 [periplasm]

938. SKF 96990 diffusion extracellular to periplasm
   SKF 96990 [extracellular space] <-> SKF 96990 [periplasm]

939. SKF 89124 Glucuronide diffusion extracellular to periplasm
   SKF 89124 Glucuronide [extracellular space] <-> SKF 89124 Glucuronide [periplasm]

940. Glucuronate transport in via proton symport SKF 89124 Glucuronide, periplasmatic
   H+ [periplasm] + SKF 89124 Glucuronide [periplasm] -> H+ [cytosol] + SKF 89124 Glucuronide [cytosol]

941. beta-glucuronidase reaction product export Hydroxy Ropinirole, periplasmatic
   Hydroxy Ropinirole [cytosol] -> Hydroxy Ropinirole [periplasm]

942. Hydroxy Ropinirole diffusion extracellular to periplasm
   Hydroxy Ropinirole [extracellular space] <-> Hydroxy Ropinirole [periplasm]

943. rosuvastatin-glucuronide diffusion extracellular to periplasm
   rosuvastatin-glucuronide [extracellular space] <-> rosuvastatin-glucuronide [periplasm]

944. Glucuronate transport in via proton symport rosuvastatin-glucuronide, periplasmatic
   H+ [periplasm] + rosuvastatin-glucuronide [periplasm] -> H+ [cytosol] + rosuvastatin-glucuronide [cytosol]

945. beta-glucuronidase reaction product export rosuvastatin, periplasmatic
   rosuvastatin [cytosol] -> rosuvastatin [periplasm]

946. rosuvastatin diffusion extracellular to periplasm
   rosuvastatin [extracellular space] <-> rosuvastatin [periplasm]

947. R-6-Hydroxywarfarin Glucuronate diffusion extracellular to periplasm
   R-6-Hydroxywarfarin Glucuronate [extracellular space] <-> R-6-Hydroxywarfarin Glucuronate [periplasm]

948. Glucuronate transport in via proton symport R-6-Hydroxywarfarin Glucuronate, periplasmatic
   R-6-Hydroxywarfarin Glucuronate [periplasm] + H+ [periplasm] -> R-6-Hydroxywarfarin Glucuronate [cytosol] + H+ [cytosol]

949. beta-glucuronidase reaction product export R-6-Hydroxywarfarin, periplasmatic
   R-6-Hydroxywarfarin [cytosol] -> R-6-Hydroxywarfarin [periplasm]

950. R-6-Hydroxywarfarin diffusion extracellular to periplasm
   R-6-Hydroxywarfarin [extracellular space] <-> R-6-Hydroxywarfarin [periplasm]

951. R-7-Hydroxy Warfarin Glucuronate diffusion extracellular to periplasm
   R-7-Hydroxy Warfarin Glucuronate [extracellular space] <-> R-7-Hydroxy Warfarin Glucuronate [periplasm]

952. Glucuronate transport in via proton symport R-7-Hydroxy Warfarin Glucuronate, periplasmatic
   R-7-Hydroxy Warfarin Glucuronate [periplasm] + H+ [periplasm] -> R-7-Hydroxy Warfarin Glucuronate [cytosol] + H+ [cytosol]

953. beta-glucuronidase reaction product export R-7-Hydroxywarfarin, periplasmatic
   R-7-Hydroxywarfarin [cytosol] -> R-7-Hydroxywarfarin [periplasm]

954. R-7-Hydroxywarfarin diffusion extracellular to periplasm
   R-7-Hydroxywarfarin [extracellular space] <-> R-7-Hydroxywarfarin [periplasm]

955. R-8-Hydroxywarfarin Glucuronate diffusion extracellular to periplasm
   R-8-Hydroxywarfarin Glucuronate [extracellular space] <-> R-8-Hydroxywarfarin Glucuronate [periplasm]

956. Glucuronate transport in via proton symport R-8-Hydroxywarfarin Glucuronate, periplasmatic
   R-8-Hydroxywarfarin Glucuronate [periplasm] + H+ [periplasm] -> R-8-Hydroxywarfarin Glucuronate [cytosol] + H+ [cytosol]

957. beta-glucuronidase reaction product export R-8-Hydroxywarfarin, periplasmatic
   R-8-Hydroxywarfarin [cytosol] -> R-8-Hydroxywarfarin [periplasm]

958. R-8-Hydroxywarfarin diffusion extracellular to periplasm
   R-8-Hydroxywarfarin [extracellular space] <-> R-8-Hydroxywarfarin [periplasm]

959. Salicin diffusion extracellular to periplasm
   Salicin [extracellular space] <-> Salicin [periplasm]

960. salicin transport via PEP:Pyr PTS, periplasmatic
   Phosphoenolpyruvate [cytosol] + Salicin [periplasm] -> Pyruvate [cytosol] + Salicin 6-phosphate [cytosol]

961. D-glucitol diffusion extracellular to periplasm
   D-glucitol [extracellular space] <-> D-glucitol [periplasm]

962. D sorbitol transport via PEPPyr PTS, periplasmatic
   Phosphoenolpyruvate [cytosol] + D-glucitol [periplasm] -> Pyruvate [cytosol] + D-Sorbitol 6-phosphate [cytosol]

963. beta-glucuronidase reaction product export Sb-611855 (Intermediate Of M3), periplasmatic
   Sb-611855 (Intermediate Of M3) [cytosol] -> Sb-611855 (Intermediate Of M3) [periplasm]

964. Sb-611855 (Intermediate Of M3) diffusion extracellular to periplasm
   Sb-611855 (Intermediate Of M3) [extracellular space] <-> Sb-611855 (Intermediate Of M3) [periplasm]

965. beta-glucuronidase reaction product export Sb_Y (Intermediate Of M4), periplasmatic
   Sb_Y (Intermediate Of M4) [cytosol] -> Sb_Y (Intermediate Of M4) [periplasm]

966. Sb_Y (Intermediate Of M4) diffusion extracellular to periplasm
   Sb_Y (Intermediate Of M4) [extracellular space] <-> Sb_Y (Intermediate Of M4) [periplasm]

967. SCH 488128 diffusion extracellular to periplasm
   SCH 488128 [extracellular space] <-> SCH 488128 [periplasm]

968. Glucuronate transport in via proton symport SCH 488128, periplasmatic
   H+ [periplasm] + SCH 488128 [periplasm] -> H+ [cytosol] + SCH 488128 [cytosol]

969. SCH 57871 Glucuronide diffusion extracellular to periplasm
   SCH 57871 Glucuronide [extracellular space] <-> SCH 57871 Glucuronide [periplasm]

970. Glucuronate transport in via proton symport SCH 57871 Glucuronide, periplasmatic
   H+ [periplasm] + SCH 57871 Glucuronide [periplasm] -> H+ [cytosol] + SCH 57871 Glucuronide [cytosol]

971. beta-glucuronidase reaction product export SCH 57871, periplasmatic
   SCH 57871 [cytosol] -> SCH 57871 [periplasm]

972. SCH 57871 diffusion extracellular to periplasm
   SCH 57871 [extracellular space] <-> SCH 57871 [periplasm]

973. selenite diffusion extracellular to periplasm
   selenite [extracellular space] <-> selenite [periplasm]

974. selenate diffusion extracellular to periplasm
   selenate [extracellular space] <-> selenate [periplasm]

975. D-serine diffusion extracellular to periplasm
   D-serine [extracellular space] <-> D-serine [periplasm]

976. d_Serine transport via proton symport, periplasmatic
   H+ [periplasm] + D-serine [periplasm] <-> H+ [cytosol] + D-serine [cytosol]

977. L-serine diffusion extracellular to periplasm
   L-serine [extracellular space] <-> L-serine [periplasm]

978. Major Facilitator (Mfs) Tcdb:2.A.18.8.1, periplasmatic
   H+ [periplasm] + L-serine [periplasm] -> H+ [cytosol] + L-serine [cytosol]

979. Major Facilitator (Mfs) Tcdb:2.A.1.44.1, periplasmatic
   L-serine [periplasm] <-> L-serine [cytosol]

980. Nw 1689 Acyl Glucuronide diffusion extracellular to periplasm
   Nw 1689 Acyl Glucuronide [extracellular space] <-> Nw 1689 Acyl Glucuronide [periplasm]

981. Glucuronate transport in via proton symport Nw 1689 Acyl Glucuronide, periplasmatic
   H+ [periplasm] + Nw 1689 Acyl Glucuronide [periplasm] -> H+ [cytosol] + Nw 1689 Acyl Glucuronide [cytosol]

982. beta-glucuronidase reaction product export Nw 1689 (N-Dealkylated Safinamide), periplasmatic
   Nw 1689 (N-Dealkylated Safinamide) [cytosol] -> Nw 1689 (N-Dealkylated Safinamide) [periplasm]

983. Nw 1689 (N-Dealkylated Safinamide) diffusion extracellular to periplasm
   Nw 1689 (N-Dealkylated Safinamide) [extracellular space] <-> Nw 1689 (N-Dealkylated Safinamide) [periplasm]

984. Sulfathiazole Glucuronide diffusion extracellular to periplasm
   Sulfathiazole Glucuronide [extracellular space] <-> Sulfathiazole Glucuronide [periplasm]

985. Glucuronate transport in via proton symport Sulfathiazole Glucuronide, periplasmatic
   H+ [periplasm] + Sulfathiazole Glucuronide [periplasm] -> H+ [cytosol] + Sulfathiazole Glucuronide [cytosol]

986. beta-glucuronidase reaction product export Sulfathiazole, periplasmatic
   Sulfathiazole [cytosol] -> Sulfathiazole [periplasm]

987. Sulfathiazole diffusion extracellular to periplasm
   Sulfathiazole [extracellular space] <-> Sulfathiazole [periplasm]

988. Siroheme diffusion extracellular to periplasm
   Siroheme [extracellular space] <-> Siroheme [periplasm]

989. Siroheme transport via ABC system, periplasmatic
   ATP [cytosol] + H2O [cytosol] + Siroheme [periplasm] -> ADP [cytosol] + H+ [cytosol] + phosphate [cytosol] + Siroheme [cytosol]

990. simvastatin-acyl-glucuronide diffusion extracellular to periplasm
   simvastatin-acyl-glucuronide [extracellular space] <-> simvastatin-acyl-glucuronide [periplasm]

991. Glucuronate transport in via proton symport simvastatin-acyl-glucuronide, periplasmatic
   H+ [periplasm] + simvastatin-acyl-glucuronide [periplasm] -> H+ [cytosol] + simvastatin-acyl-glucuronide [cytosol]

992. 2-Sulfamoylacetylphenol Glucuronide diffusion extracellular to periplasm
   2-Sulfamoylacetylphenol Glucuronide [extracellular space] <-> 2-Sulfamoylacetylphenol Glucuronide [periplasm]

993. Glucuronate transport in via proton symport 2-Sulfamoylacetylphenol Glucuronide, periplasmatic
   H+ [periplasm] + 2-Sulfamoylacetylphenol Glucuronide [periplasm] -> H+ [cytosol] + 2-Sulfamoylacetylphenol Glucuronide [cytosol]

994. beta-glucuronidase reaction product export 2-Sulfamoylacetylphenol, periplasmatic
   2-Sulfamoylacetylphenol [cytosol] -> 2-Sulfamoylacetylphenol [periplasm]

995. 2-Sulfamoylacetylphenol diffusion extracellular to periplasm
   2-Sulfamoylacetylphenol [extracellular space] <-> 2-Sulfamoylacetylphenol [periplasm]

996. beta-glucuronidase reaction product export simvastatin dihydroxy acid form, periplasmatic
   simvastatin dihydroxy acid form [cytosol] -> simvastatin dihydroxy acid form [periplasm]

997. simvastatin dihydroxy acid form diffusion extracellular to periplasm
   simvastatin dihydroxy acid form [extracellular space] <-> simvastatin dihydroxy acid form [periplasm]

998. SN38 glucuronide diffusion extracellular to periplasm
   SN38 glucuronide [extracellular space] <-> SN38 glucuronide [periplasm]

999. Glucuronate transport in via proton symport SN38 glucuronide, periplasmatic
   H+ [periplasm] + SN38 glucuronide [periplasm] -> H+ [cytosol] + SN38 glucuronide [cytosol]

1000. beta-glucuronidase reaction product export SN-38 (active metabolite of irinotecan), periplasmatic
   SN-38 [cytosol] -> SN-38 [periplasm]

1001. SN-38 diffusion extracellular to periplasm
   SN-38 [extracellular space] <-> SN-38 [periplasm]

1002. sulfate diffusion extracellular to periplasm
   sulfate [extracellular space] <-> sulfate [periplasm]

1003. sulfate transport in via proton symport, periplasmatic
   H+ [periplasm] + sulfate [periplasm] <-> H+ [cytosol] + sulfate [cytosol]

1004. sulfate transport via ABC system, periplasmatic, EC 3.6.3.25
   ATP [cytosol] + H2O [cytosol] + sulfate [periplasm] -> ADP [cytosol] + H+ [cytosol] + phosphate [cytosol] + sulfate [cytosol]

1005. Spermidine diffusion extracellular to periplasm
   Spermidine [extracellular space] <-> Spermidine [periplasm]

1006. spermidine transport via ABC system, periplasmatic, EC 3.6.3.31
   ATP [cytosol] + H2O [cytosol] + Spermidine [periplasm] -> ADP [cytosol] + H+ [cytosol] + phosphate [cytosol] + Spermidine [cytosol]

1007. Sulfinpyrazone Glucuronide diffusion extracellular to periplasm
   Sulfinpyrazone Glucuronide [extracellular space] <-> Sulfinpyrazone Glucuronide [periplasm]

1008. Glucuronate transport in via proton symport Sulfinpyrazone Glucuronide, periplasmatic
   H+ [periplasm] + Sulfinpyrazone Glucuronide [periplasm] -> H+ [cytosol] + Sulfinpyrazone Glucuronide [cytosol]

1009. Sulfinpyrazone Sulfone Glucuronide diffusion extracellular to periplasm
   Sulfinpyrazone Sulfone Glucuronide [extracellular space] <-> Sulfinpyrazone Sulfone Glucuronide [periplasm]

1010. Glucuronate transport in via proton symport Sulfinpyrazone Sulfone Glucuronide, periplasmatic
   H+ [periplasm] + Sulfinpyrazone Sulfone Glucuronide [periplasm] -> H+ [cytosol] + Sulfinpyrazone Sulfone Glucuronide [cytosol]

1011. beta-glucuronidase reaction product export Sulfinpyrazone Sulfone, periplasmatic
   Sulfinpyrazone Sulfone [cytosol] -> Sulfinpyrazone Sulfone [periplasm]

1012. Sulfinpyrazone Sulfone diffusion extracellular to periplasm
   Sulfinpyrazone Sulfone [extracellular space] <-> Sulfinpyrazone Sulfone [periplasm]

1013. beta-glucuronidase reaction product export Sulfinpyrazone, periplasmatic
   Sulfinpyrazone [cytosol] -> Sulfinpyrazone [periplasm]

1014. Sulfinpyrazone diffusion extracellular to periplasm
   Sulfinpyrazone [extracellular space] <-> Sulfinpyrazone [periplasm]

1015. Sitagliptin M3 (Ether Glucuronide Conjugate Of A Hydroxylated Derivative) diffusion extracellular to periplasm
   Sitagliptin M3 (Ether Glucuronide Conjugate Of A Hydroxylated Derivative) [extracellular space] <-> Sitagliptin M3 (Ether Glucuronide Conjugate Of A Hydroxylated Derivative) [periplasm]

1016. Glucuronate transport in via proton symport Sitagliptin M3 (Ether Glucuronide Conjugate Of A Hydroxylated Derivative), periplasm... <Preview truncated at 128 characters>
   H+ [periplasm] + Sitagliptin M3 (Ether Glucuronide Conjugate Of A Hydroxylated Derivative) [periplasm] -> H+ [cytosol] + Sitagliptin M3 (Ether Glucuronide Conjugate Of A Hydroxylated Derivative) [cytosol]

1017. Sitagliptin M4 (N-Carbomyl Glucuronide Conjugate) diffusion extracellular to periplasm
   Sitagliptin M4 (N-Carbomyl Glucuronide Conjugate) [extracellular space] <-> Sitagliptin M4 (N-Carbomyl Glucuronide Conjugate) [periplasm]

1018. Glucuronate transport in via proton symport Sitagliptin M4 (N-Carbomyl Glucuronide Conjugate), periplasmatic
   H+ [periplasm] + Sitagliptin M4 (N-Carbomyl Glucuronide Conjugate) [periplasm] -> H+ [cytosol] + Sitagliptin M4 (N-Carbomyl Glucuronide Conjugate) [cytosol]

1019. beta-glucuronidase reaction product export Sitagliptin, periplasmatic
   Sitagliptin [cytosol] -> Sitagliptin [periplasm]

1020. Sitagliptin diffusion extracellular to periplasm
   Sitagliptin [extracellular space] <-> Sitagliptin [periplasm]

1021. Stachyose diffusion extracellular to periplasm
   Stachyose [extracellular space] <-> Stachyose [periplasm]

1022. stachyose transport via ABC system (import), periplasmatic
   ATP [cytosol] + H2O [cytosol] + Stachyose [periplasm] -> ADP [cytosol] + H+ [cytosol] + phosphate [cytosol] + Stachyose [cytosol]

1023. Sucrose diffusion extracellular to periplasm
   Sucrose [extracellular space] <-> Sucrose [periplasm]

1024. sucrose transport via PEP:Pyr PTS, periplasmatic
   Phosphoenolpyruvate [cytosol] + Sucrose [periplasm] -> Pyruvate [cytosol] + Sucrose 6-phosphate [cytosol]

1025. sulfoacetate diffusion extracellular to periplasm
   sulfoacetate [extracellular space] <-> sulfoacetate [periplasm]

1026. sulfoacetate transport via ABC system, periplasmatic
   ATP [cytosol] + H2O [cytosol] + sulfoacetate [periplasm] -> ADP [cytosol] + H+ [cytosol] + phosphate [cytosol] + sulfoacetate [cytosol]

1027. S-4-Hydroxywarfarin Glucuronate diffusion extracellular to periplasm
   S-4-Hydroxywarfarin Glucuronate [extracellular space] <-> S-4-Hydroxywarfarin Glucuronate [periplasm]

1028. Glucuronate transport in via proton symport S-4-Hydroxywarfarin Glucuronate, periplasmatic
   S-4-Hydroxywarfarin Glucuronate [periplasm] + H+ [periplasm] -> S-4-Hydroxywarfarin Glucuronate [cytosol] + H+ [cytosol]

1029. beta-glucuronidase reaction product export S-4-Hydroxywarfarin, periplasmatic
   S-4-Hydroxywarfarin [cytosol] -> S-4-Hydroxywarfarin [periplasm]

1030. S-4-Hydroxywarfarin diffusion extracellular to periplasm
   S-4-Hydroxywarfarin [extracellular space] <-> S-4-Hydroxywarfarin [periplasm]

1031. S-6-Hydroxywarfarin Glucuronate diffusion extracellular to periplasm
   S-6-Hydroxywarfarin Glucuronate [extracellular space] <-> S-6-Hydroxywarfarin Glucuronate [periplasm]

1032. Glucuronate transport in via proton symport S-6-Hydroxywarfarin Glucuronate, periplasmatic
   S-6-Hydroxywarfarin Glucuronate [periplasm] + H+ [periplasm] -> S-6-Hydroxywarfarin Glucuronate [cytosol] + H+ [cytosol]

1033. beta-glucuronidase reaction product export S-6-Hydroxywarfarin, periplasmatic
   S-6-Hydroxywarfarin [cytosol] -> S-6-Hydroxywarfarin [periplasm]

1034. S-6-Hydroxywarfarin diffusion extracellular to periplasm
   S-6-Hydroxywarfarin [extracellular space] <-> S-6-Hydroxywarfarin [periplasm]

1035. D-Tagaturonate diffusion extracellular to periplasm
   D-Tagaturonate [extracellular space] <-> D-Tagaturonate [periplasm]

1036. D-Tagaturonate transport via ABC system, periplasmatic
   ATP [cytosol] + H2O [cytosol] + D-Tagaturonate [periplasm] -> ADP [cytosol] + H+ [cytosol] + phosphate [cytosol] + D-Tagaturonate [cytosol]

1037. N-(2-Methyl-3-Chlorophenyl)-Anthranilic Acid diffusion extracellular to periplasm
   N-(2-Methyl-3-Chlorophenyl)-Anthranilic Acid [extracellular space] <-> N-(2-Methyl-3-Chlorophenyl)-Anthranilic Acid [periplasm]

1038. Glucuronate transport in via proton symport N-(2-Methyl-3-Chlorophenyl)-Anthranilic Acid, periplasmatic
   H+ [periplasm] + N-(2-Methyl-3-Chlorophenyl)-Anthranilic Acid [periplasm] -> H+ [cytosol] + N-(2-Methyl-3-Chlorophenyl)-Anthranilic Acid [cytosol]

1039. Taurine diffusion extracellular to periplasm
   Taurine [extracellular space] <-> Taurine [periplasm]

1040. taurine transport via ABC system, periplasmatic, EC 3.6.3.36
   ATP [cytosol] + H2O [cytosol] + Taurine [periplasm] -> ADP [cytosol] + H+ [cytosol] + phosphate [cytosol] + Taurine [cytosol]

1041. Taurocholate diffusion extracellular to periplasm
   taurocholate [extracellular space] <-> taurocholate [periplasm]

1042. taurochenodeoxycholate diffusion extracellular to periplasm
   taurochenodeoxycholate [extracellular space] <-> taurochenodeoxycholate [periplasm]

1043. Taurodeoxycholic acid diffusion extracellular to periplasm
   Taurodeoxycholic acid [extracellular space] <-> Taurodeoxycholic acid [periplasm]

1044. Troglitazone Glucuronide diffusion extracellular to periplasm
   Troglitazone Glucuronide [extracellular space] <-> Troglitazone Glucuronide [periplasm]

1045. Glucuronate transport in via proton symport Troglitazone Glucuronide, periplasmatic
   H+ [periplasm] + Troglitazone Glucuronide [periplasm] -> H+ [cytosol] + Troglitazone Glucuronide [cytosol]

1046. beta-glucuronidase reaction product export Troglitazone, periplasmatic
   Troglitazone [cytosol] -> Troglitazone [periplasm]

1047. Troglitazone diffusion extracellular to periplasm
   Troglitazone [extracellular space] <-> Troglitazone [periplasm]

1048. Tetrahydrofolate secretion, periplasmatic
   5,6,7,8-Tetrahydrofolate [cytosol] -> 5,6,7,8-Tetrahydrofolate [periplasm]

1049. 5,6,7,8-Tetrahydrofolate diffusion extracellular to periplasm
   5,6,7,8-Tetrahydrofolate [extracellular space] <-> 5,6,7,8-Tetrahydrofolate [periplasm]

1050. Thiamin diffusion extracellular to periplasm
   Thiamin [extracellular space] <-> Thiamin [periplasm]

1051. thiamine transport via ABC system, periplasmatic
   ATP [cytosol] + H2O [cytosol] + Thiamin [periplasm] -> ADP [cytosol] + H+ [cytosol] + phosphate [cytosol] + Thiamin [cytosol]

1052. Thiamine export via diffusion, periplasmatic
   Thiamin [cytosol] -> Thiamin [periplasm]

1053. L-threonine diffusion extracellular to periplasm
   L-threonine [extracellular space] <-> L-threonine [periplasm]

1054. L-threonine reversible transport via proton symport, periplasmatic
   H+ [periplasm] + L-threonine [periplasm] <-> H+ [cytosol] + L-threonine [cytosol]

1055. beta-glucuronidase reaction product export thiomethyl-sulphoxide-conjugate-acetaminophen, periplasmatic
   thiomethyl-sulphoxide-conjugate-acetaminophen [cytosol] -> thiomethyl-sulphoxide-conjugate-acetaminophen [periplasm]

1056. thiomethyl-sulphoxide-conjugate-acetaminophen diffusion extracellular to periplasm
   thiomethyl-sulphoxide-conjugate-acetaminophen [extracellular space] <-> thiomethyl-sulphoxide-conjugate-acetaminophen [periplasm]

1057. Thymidine diffusion extracellular to periplasm
   Thymidine [extracellular space] <-> Thymidine [periplasm]

1058. Thymidine Transport in via Proton Symport Reversible, periplasmatic
   H+ [periplasm] + Thymidine [periplasm] <-> H+ [cytosol] + Thymidine [cytosol]

1059. Thymidine Transport in via Sodium Symport, periplasmatic
   Sodium [periplasm] + Thymidine [periplasm] -> Sodium [cytosol] + Thymidine [cytosol]

1060. beta-glucuronidase reaction product export Tolfenamic Acid 1A, periplasmatic
   Tolfenamic Acid 1A [cytosol] -> Tolfenamic Acid 1A [periplasm]

1061. Tolfenamic Acid 1A diffusion extracellular to periplasm
   Tolfenamic Acid 1A [extracellular space] <-> Tolfenamic Acid 1A [periplasm]

1062. beta-glucuronidase reaction product export Tolfenamic Acid 1B, periplasmatic
   Tolfenamic Acid 1B [cytosol] -> Tolfenamic Acid 1B [periplasm]

1063. Tolfenamic Acid 1B diffusion extracellular to periplasm
   Tolfenamic Acid 1B [extracellular space] <-> Tolfenamic Acid 1B [periplasm]

1064. beta-glucuronidase reaction product export Tolfenamic Acid 1X, periplasmatic
   Tolfenamic Acid 1X [cytosol] -> Tolfenamic Acid 1X [periplasm]

1065. Tolfenamic Acid 1X diffusion extracellular to periplasm
   Tolfenamic Acid 1X [extracellular space] <-> Tolfenamic Acid 1X [periplasm]

1066. beta-glucuronidase reaction product export Tolfenamic Acid 2A, periplasmatic
   Tolfenamic Acid 2A [cytosol] -> Tolfenamic Acid 2A [periplasm]

1067. Tolfenamic Acid 2A diffusion extracellular to periplasm
   Tolfenamic Acid 2A [extracellular space] <-> Tolfenamic Acid 2A [periplasm]

1068. beta-glucuronidase reaction product export Tolfenamic Acid 2, periplasmatic
   Tolfenamic Acid 2 [cytosol] -> Tolfenamic Acid 2 [periplasm]

1069. Tolfenamic Acid 2 diffusion extracellular to periplasm
   Tolfenamic Acid 2 [extracellular space] <-> Tolfenamic Acid 2 [periplasm]

1070. beta-glucuronidase reaction product export Tolfenamic Acid 3, periplasmatic
   Tolfenamic Acid 3 [cytosol] -> Tolfenamic Acid 3 [periplasm]

1071. Tolfenamic Acid 3 diffusion extracellular to periplasm
   Tolfenamic Acid 3 [extracellular space] <-> Tolfenamic Acid 3 [periplasm]

1072. beta-glucuronidase reaction product export Tolfenamic Acid 4, periplasmatic
   Tolfenamic Acid 4 [cytosol] -> Tolfenamic Acid 4 [periplasm]

1073. Tolfenamic Acid 4 diffusion extracellular to periplasm
   Tolfenamic Acid 4 [extracellular space] <-> Tolfenamic Acid 4 [periplasm]

1074. N-(2-Hydroxymethyl-3-Chlorophenyl)-Anthranilic Acid  diffusion extracellular to periplasm
   N-(2-Hydroxymethyl-3-Chlorophenyl)-Anthranilic Acid [extracellular space] <-> N-(2-Hydroxymethyl-3-Chlorophenyl)-Anthranilic Acid [periplasm]

1075. Glucuronate transport in via proton symport N-(2-Hydroxymethyl-3-Chlorophenyl)-Anthranilic Acid, periplasmatic
   H+ [periplasm] + N-(2-Hydroxymethyl-3-Chlorophenyl)-Anthranilic Acid [periplasm] -> H+ [cytosol] + N-(2-Hydroxymethyl-3-Chlorophenyl)-Anthranilic Acid [cytosol]

1076. N-(2-Hydroxymethyl-3-Chloro-4-Hydroxyphenyl)-Anthranilic Acid  diffusion extracellular to periplasm
   N-(2-Hydroxymethyl-3-Chloro-4-Hydroxyphenyl)-Anthranilic Acid [extracellular space] <-> N-(2-Hydroxymethyl-3-Chloro-4-Hydroxyphenyl)-Anthranilic Acid [periplasm]

1077. Glucuronate transport in via proton symport N-(2-Hydroxymethyl-3-Chloro-4-Hydroxyphenyl)-Anthranilic Acid, periplasmatic
   H+ [periplasm] + N-(2-Hydroxymethyl-3-Chloro-4-Hydroxyphenyl)-Anthranilic Acid [periplasm] -> H+ [cytosol] + N-(2-Hydroxymethyl-3-Chloro-4-Hydroxyphenyl)-Anthranilic Acid [cytosol]

1078. N-(2-Formyl-3-Chlorophenyl) Anthranilic Acid  diffusion extracellular to periplasm
   N-(2-Formyl-3-Chlorophenyl) Anthranilic Acid [extracellular space] <-> N-(2-Formyl-3-Chlorophenyl) Anthranilic Acid [periplasm]

1079. Glucuronate transport in via proton symport N-(2-Formyl-3-Chlorophenyl) Anthranilic Acid, periplasmatic
   H+ [periplasm] + N-(2-Formyl-3-Chlorophenyl) Anthranilic Acid [periplasm] -> H+ [cytosol] + N-(2-Formyl-3-Chlorophenyl) Anthranilic Acid [cytosol]

1080. Tolfenamic Acid M4A diffusion extracellular to periplasm
   Tolfenamic Acid M4A [extracellular space] <-> Tolfenamic Acid M4A [periplasm]

1081. Glucuronate transport in via proton symport Tolfenamic Acid M4A, periplasmatic
   H+ [periplasm] + Tolfenamic Acid M4A [periplasm] -> H+ [cytosol] + Tolfenamic Acid M4A [cytosol]

1082. N-(2-Methyl-3- Chloro-4-Hydroxyphenyl)-Anthranilic Acid  diffusion extracellular to periplasm
   N-(2-Methyl-3- Chloro-4-Hydroxyphenyl)-Anthranilic Acid [extracellular space] <-> N-(2-Methyl-3- Chloro-4-Hydroxyphenyl)-Anthranilic Acid [periplasm]

1083. Glucuronate transport in via proton symport N-(2-Methyl-3- Chloro-4-Hydroxyphenyl)-Anthranilic Acid, periplasmatic
   H+ [periplasm] + N-(2-Methyl-3- Chloro-4-Hydroxyphenyl)-Anthranilic Acid [periplasm] -> H+ [cytosol] + N-(2-Methyl-3- Chloro-4-Hydroxyphenyl)-Anthranilic Acid [cytosol]

1084. Tolfenamic Acid M5A diffusion extracellular to periplasm
   Tolfenamic Acid M5A [extracellular space] <-> Tolfenamic Acid M5A [periplasm]

1085. Glucuronate transport in via proton symport Tolfenamic Acid M5A, periplasmatic
   H+ [periplasm] + Tolfenamic Acid M5A [periplasm] -> H+ [cytosol] + Tolfenamic Acid M5A [cytosol]

1086. Tolfenamic Acid M5B diffusion extracellular to periplasm
   Tolfenamic Acid M5B [extracellular space] <-> Tolfenamic Acid M5B [periplasm]

1087. Glucuronate transport in via proton symport Tolfenamic Acid M5B, periplasmatic
   H+ [periplasm] + Tolfenamic Acid M5B [periplasm] -> H+ [cytosol] + Tolfenamic Acid M5B [cytosol]

1088. N-(2-Methyl-3-Chloro-5-Hydroxyphenyl)-Anthranilic Acid  diffusion extracellular to periplasm
   N-(2-Methyl-3-Chloro-5-Hydroxyphenyl)-Anthranilic Acid [extracellular space] <-> N-(2-Methyl-3-Chloro-5-Hydroxyphenyl)-Anthranilic Acid [periplasm]

1089. Glucuronate transport in via proton symport N-(2-Methyl-3-Chloro-5-Hydroxyphenyl)-Anthranilic Acid, periplasmatic
   H+ [periplasm] + N-(2-Methyl-3-Chloro-5-Hydroxyphenyl)-Anthranilic Acid [periplasm] -> H+ [cytosol] + N-(2-Methyl-3-Chloro-5-Hydroxyphenyl)-Anthranilic Acid [cytosol]

1090. beta-glucuronidase reaction product export N-(2-Methyl-3-Chloro-5-Hydroxyphenyl)-Anthranilic Acid, periplasmatic
   N-(2-Methyl-3-Chloro-5-Hydroxyphenyl)-Anthranilic Acid [cytosol] -> N-(2-Methyl-3-Chloro-5-Hydroxyphenyl)-Anthranilic Acid [periplasm]

1091. N-(2-Carboxy-3-Chlorophenyl)-Anthranilic Acid  diffusion extracellular to periplasm
   N-(2-Carboxy-3-Chlorophenyl)-Anthranilic Acid [extracellular space] <-> N-(2-Carboxy-3-Chlorophenyl)-Anthranilic Acid [periplasm]

1092. Glucuronate transport in via proton symport N-(2-Carboxy-3-Chlorophenyl)-Anthranilic Acid, periplasmatic
   H+ [periplasm] + N-(2-Carboxy-3-Chlorophenyl)-Anthranilic Acid [periplasm] -> H+ [cytosol] + N-(2-Carboxy-3-Chlorophenyl)-Anthranilic Acid [cytosol]

1093. N-(2-Methyl-3-Chloro-4-Metoxyphenyl)-Anthranilic Acid  diffusion extracellular to periplasm
   N-(2-Methyl-3-Chloro-4-Metoxyphenyl)-Anthranilic Acid [extracellular space] <-> N-(2-Methyl-3-Chloro-4-Metoxyphenyl)-Anthranilic Acid [periplasm]

1094. Glucuronate transport in via proton symport N-(2-Methyl-3-Chloro-4-Metoxyphenyl)-Anthranilic Acid, periplasmatic
   H+ [periplasm] + N-(2-Methyl-3-Chloro-4-Metoxyphenyl)-Anthranilic Acid [periplasm] -> H+ [cytosol] + N-(2-Methyl-3-Chloro-4-Metoxyphenyl)-Anthranilic Acid [cytosol]

1095. beta-glucuronidase reaction product export Tolfenamic Acid, periplasmatic
   Tolfenamic Acid [cytosol] -> Tolfenamic Acid [periplasm]

1096. Tolfenamic Acid diffusion extracellular to periplasm
   Tolfenamic Acid [extracellular space] <-> Tolfenamic Acid [periplasm]

1097. Telmisartan Glucuronide diffusion extracellular to periplasm
   Telmisartan Glucuronide [extracellular space] <-> Telmisartan Glucuronide [periplasm]

1098. Glucuronate transport in via proton symport Telmisartan Glucuronide, periplasmatic
   H+ [periplasm] + Telmisartan Glucuronide [periplasm] -> H+ [cytosol] + Telmisartan Glucuronide [cytosol]

1099. beta-glucuronidase reaction product export Telmisartan, periplasmatic
   Telmisartan [cytosol] -> Telmisartan [periplasm]

1100. Telmisartan diffusion extracellular to periplasm
   Telmisartan [extracellular space] <-> Telmisartan [periplasm]

1101. beta-glucuronidase reaction product export thiomethyl-conjugate-acetaminophen, periplasmatic
   thiomethyl-conjugate-acetaminophen [cytosol] -> thiomethyl-conjugate-acetaminophen [periplasm]

1102. thiomethyl-conjugate-acetaminophen diffusion extracellular to periplasm
   thiomethyl-conjugate-acetaminophen [extracellular space] <-> thiomethyl-conjugate-acetaminophen [periplasm]

1103. Trimethylamine N-oxide diffusion extracellular to periplasm
   Trimethylamine N-oxide [extracellular space] <-> Trimethylamine N-oxide [periplasm]

1104. trimethylamine diffusion extracellular to periplasm
   trimethylamine [extracellular space] <-> trimethylamine [periplasm]

1105. Tolcapone N-Acetyl Amino Glucuronide diffusion extracellular to periplasm
   Tolcapone N-Acetyl Amino Glucuronide [extracellular space] <-> Tolcapone N-Acetyl Amino Glucuronide [periplasm]

1106. Glucuronate transport in via proton symport Tolcapone N-Acetyl Amino Glucuronide, periplasmatic
   H+ [periplasm] + Tolcapone N-Acetyl Amino Glucuronide [periplasm] -> H+ [cytosol] + Tolcapone N-Acetyl Amino Glucuronide [cytosol]

1107. beta-glucuronidase reaction product export Tolcapone N-Acetyl Amino Metabolite, periplasmatic
   Tolcapone N-Acetyl Amino Metabolite [cytosol] -> Tolcapone N-Acetyl Amino Metabolite [periplasm]

1108. Tolcapone N-Acetyl Amino Metabolite diffusion extracellular to periplasm
   Tolcapone N-Acetyl Amino Metabolite [extracellular space] <-> Tolcapone N-Acetyl Amino Metabolite [periplasm]

1109. Tolcapone Amine Glucuronide diffusion extracellular to periplasm
   Tolcapone Amine Glucuronide [extracellular space] <-> Tolcapone Amine Glucuronide [periplasm]

1110. Glucuronate transport in via proton symport Tolcapone Amine Glucuronide, periplasmatic
   H+ [periplasm] + Tolcapone Amine Glucuronide [periplasm] -> H+ [cytosol] + Tolcapone Amine Glucuronide [cytosol]

1111. beta-glucuronidase reaction product export Tolcapone Amine Derivative, periplasmatic
   Tolcapone Amine Derivative [cytosol] -> Tolcapone Amine Derivative [periplasm]

1112. Tolcapone Amine Derivative diffusion extracellular to periplasm
   Tolcapone Amine Derivative [extracellular space] <-> Tolcapone Amine Derivative [periplasm]

1113. Tolcapone 3-Beta-D-Glucuronide diffusion extracellular to periplasm
   Tolcapone 3-Beta-D-Glucuronide [extracellular space] <-> Tolcapone 3-Beta-D-Glucuronide [periplasm]

1114. Glucuronate transport in via proton symport Tolcapone 3-Beta-D-Glucuronide, periplasmatic
   H+ [periplasm] + Tolcapone 3-Beta-D-Glucuronide [periplasm] -> H+ [cytosol] + Tolcapone 3-Beta-D-Glucuronide [cytosol]

1115. beta-glucuronidase reaction product export Tolcapone?Ñ?è, periplasmatic
   Tolcapone [cytosol] -> Tolcapone [periplasm]

1116. Tolcapone?Ñ?è diffusion extracellular to periplasm
   Tolcapone [extracellular space] <-> Tolcapone [periplasm]

1117. beta-glucuronidase reaction product export Tempol Hydroxylamine, periplasmatic
   Tempol Hydroxylamine [cytosol] -> Tempol Hydroxylamine [periplasm]

1118. Tempol Hydroxylamine diffusion extracellular to periplasm
   Tempol Hydroxylamine [extracellular space] <-> Tempol Hydroxylamine [periplasm]

1119. Tempol 1-O-Glucuronide And 4-O-Glucoside diffusion extracellular to periplasm
   Tempol 1-O-Glucuronide And 4-O-Glucoside [extracellular space] <-> Tempol 1-O-Glucuronide And 4-O-Glucoside [periplasm]

1120. Glucuronate transport in via proton symport Tempol 1-O-Glucuronide And 4-O-Glucoside, periplasmatic
   H+ [periplasm] + Tempol 1-O-Glucuronide And 4-O-Glucoside [periplasm] -> H+ [cytosol] + Tempol 1-O-Glucuronide And 4-O-Glucoside [cytosol]

1121. Tempol 4-O-Glucuronide diffusion extracellular to periplasm
   Tempol 4-O-Glucuronide [extracellular space] <-> Tempol 4-O-Glucuronide [periplasm]

1122. Glucuronate transport in via proton symport Tempol 4-O-Glucuronide, periplasmatic
   H+ [periplasm] + Tempol 4-O-Glucuronide [periplasm] -> H+ [cytosol] + Tempol 4-O-Glucuronide [cytosol]

1123. beta-glucuronidase reaction product export Tempol 4-O-Glucoside, periplasmatic
   Tempol 4-O-Glucoside [cytosol] -> Tempol 4-O-Glucoside [periplasm]

1124. Tempol 4-O-Glucoside diffusion extracellular to periplasm
   Tempol 4-O-Glucoside [extracellular space] <-> Tempol 4-O-Glucoside [periplasm]

1125. Trehalose diffusion extracellular to periplasm
   Trehalose [extracellular space] <-> Trehalose [periplasm]

1126. trehalose transport via PEP:Pyr PTS, periplasmatic, EC 2.7.1.69
   Phosphoenolpyruvate [cytosol] + Trehalose [periplasm] -> Pyruvate [cytosol] + alpha,alpha-Trehalose 6-phosphate [cytosol]

1127. L-tryptophan diffusion extracellular to periplasm
   L-tryptophan [extracellular space] <-> L-tryptophan [periplasm]

1128. L-tryptophan reversible transport via proton symport, periplasmatic
   H+ [periplasm] + L-tryptophan [periplasm] <-> H+ [cytosol] + L-tryptophan [cytosol]

1129. thiomethyl-sulphoxide-acetaminophen-glucuronide diffusion extracellular to periplasm
   thiomethyl-sulphoxide-acetaminophen-glucuronide [extracellular space] <-> thiomethyl-sulphoxide-acetaminophen-glucuronide [periplasm]

1130. Glucuronate transport in via proton symport thiomethyl-sulphoxide-acetaminophen-glucuronide, periplasmatic
   H+ [periplasm] + thiomethyl-sulphoxide-acetaminophen-glucuronide [periplasm] -> H+ [cytosol] + thiomethyl-sulphoxide-acetaminophen-glucuronide [cytosol]

1131. thiosulfate(2-) diffusion extracellular to periplasm
   thiosulfate(2-) [extracellular space] <-> thiosulfate(2-) [periplasm]

1132. thiosulfate transport via ABC system, periplasmatic, EC 3.6.3.25
   ATP [cytosol] + H2O [cytosol] + thiosulfate(2-) [periplasm] -> ADP [cytosol] + H+ [cytosol] + phosphate [cytosol] + thiosulfate(2-) [cytosol]

1133. tetradecanoate (n-C14:0) diffusion extracellular to periplasm
   tetradecanoate (n-C14:0) [extracellular space] <-> tetradecanoate (n-C14:0) [periplasm]

1134. Tetradecanoate transport via proton symport, periplasmatic
   H+ [periplasm] + tetradecanoate (n-C14:0) [periplasm] -> H+ [cytosol] + tetradecanoate (n-C14:0) [cytosol]

1135. L-tyrosine diffusion extracellular to periplasm
   L-tyrosine [extracellular space] <-> L-tyrosine [periplasm]

1136. L-tyrosine reversible transport via proton symport, periplasmatic
   H+ [periplasm] + L-tyrosine [periplasm] <-> H+ [cytosol] + L-tyrosine [cytosol]

1137. uracil diffusion extracellular to periplasm
   uracil [extracellular space] <-> uracil [periplasm]

1138. uracil transport in via proton symport, periplasmatic
   H+ [periplasm] + uracil [periplasm] -> H+ [cytosol] + uracil [cytosol]

1139. Uridine diffusion extracellular to periplasm
   Uridine [extracellular space] <-> Uridine [periplasm]

1140. Uridine Transport in via Proton Symport Reversible, periplasmatic
   H+ [periplasm] + Uridine [periplasm] <-> H+ [cytosol] + Uridine [cytosol]

1141. Uridine Transport in via Sodium Symport, periplasmatic
   Sodium [periplasm] + Uridine [periplasm] -> Sodium [cytosol] + Uridine [cytosol]

1142. L-valine diffusion extracellular to periplasm
   L-valine [extracellular space] <-> L-valine [periplasm]

1143. L-valine transport via ABC system, periplasmatic
   ATP [cytosol] + H2O [cytosol] + L-valine [periplasm] -> ADP [cytosol] + H+ [cytosol] + phosphate [cytosol] + L-valine [cytosol]

1144. L-valine reversible transport via proton symport, periplasmatic
   H+ [periplasm] + L-valine [periplasm] <-> H+ [cytosol] + L-valine [cytosol]

1145. Xanthine diffusion extracellular to periplasm
   Xanthine [extracellular space] <-> Xanthine [periplasm]

1146. xanthine transport in via proton symport, periplasmatic
   H+ [periplasm] + Xanthine [periplasm] -> H+ [cytosol] + Xanthine [cytosol]

1147. xanthosine diffusion extracellular to periplasm
   xanthosine [extracellular space] <-> xanthosine [periplasm]

1148. Xanthosine transport via proton symport (periplasm), periplasmatic
   H+ [periplasm] + xanthosine [periplasm] <-> H+ [cytosol] + xanthosine [cytosol]

1149. aldehydo-D-xylose diffusion extracellular to periplasm
   aldehydo-D-xylose [extracellular space] <-> aldehydo-D-xylose [periplasm]

1150. D-xylose transport via ABC system, periplasmatic
   ATP [cytosol] + H2O [cytosol] + aldehydo-D-xylose [periplasm] -> ADP [cytosol] + H+ [cytosol] + phosphate [cytosol] + aldehydo-D-xylose [cytosol]

1151. D-Xylose Reversible Transport, periplasmatic
   aldehydo-D-xylose [periplasm] <-> aldehydo-D-xylose [cytosol]

1152. Zinc diffusion extracellular to periplasm
   Zinc [extracellular space] <-> Zinc [periplasm]

1153. zinc transport via ABC system, periplasmatic, EC 3.6.3.5
   ATP [cytosol] + H2O [cytosol] + Zinc [periplasm] -> ADP [cytosol] + H+ [cytosol] + phosphate [cytosol] + Zinc [cytosol]

Subsystem: Transport, periplasmatic